One subsystem of SRR9275422.asm1 (Gibbons-Lab/2021_microbiome_course_data), a genome-scale metabolic model of an organism or community that the file does not name: 8 reactions and 2 genes.
The model file names no subsystems; reactions are grouped by the subsystem or pathway that their identifiers have in BiGG, VMH, KEGG or MetaCyc, so a group may be only a fragment of its pathway.

- H2O + NADH → (R)-NADHX in the cytosol. NADH hydratase, encoded by k141_28_173 (can also be spontaneous).
- Adenosine 5'-(3-{5-[(2S)-5-carbamoyl-2-hydroxy-3,4-dihydropyridin-1-yl]-5-deoxy-?-D-ribofuranosyl} dihydrogen diphosphate) ⇌ (R)-NADHX in the cytosol. NADHX epimerase, encoded by k141_8_124.
- H2O + NADH → Adenosine 5'-(3-{5-[(2S)-5-carbamoyl-2-hydroxy-3,4-dihydropyridin-1-yl]-5-deoxy-?-D-ribofuranosyl} dihydrogen diphosphate) in the cytosol. NADH hydratase, encoded by k141_28_173 (can also be spontaneous).
- ADP + Adenosine 5'-(3-{5-[(2S)-5-carbamoyl-2-hydroxy-3,4-dihydropyridin-1-yl]-5-deoxy-?-D-ribofuranosyl} dihydrogen diphosphate) → AMP + H+ + NADH + Phosphate in the cytosol. NADHX dehydratase, encoded by k141_8_124.
- H2O + NADPH → (R)-NADPHX in the cytosol. NADPH hydratase, encoded by k141_28_173 (can also be spontaneous).
- (R)-NADPHX ⇌ (S)-NADPHX in the cytosol. NADPHX epimerase, encoded by k141_8_124.
- ADP + (S)-NADPHX → AMP + H+ + NADPH + Phosphate in the cytosol. NADPHX dehydratase, encoded by k141_8_124.
- H2O + NADPH → (S)-NADPHX in the cytosol. NADPH hydratase, encoded by k141_28_173 (can also be spontaneous).

Subsystem: Metabolite Repair